One subsystem of Ruminococcus_obeum (ChildrenGutMicrobialGEMs), a genome-scale metabolic model of Blautia obeum: 12 reactions.

reaction | equation | compartment | EC | gene rule | PMID
L-Aspartic acid:oxygen oxidoreductase (deaminating) | H2O + L-Aspartate + O2 → Oxaloacetate + NH3 + H2O2 | cyrosol | 1.4.3.16 | - | -
L-Aspartate:2-oxoglutarate aminotransferase | L-Aspartate + 2-Oxoglutarate ⇌ Oxaloacetate + L-Glutamate | cyrosol | 2.6.1.1 | - | -
L-Glutamate:ammonia ligase (ADP-forming) | ATP + L-Glutamate + NH3 → H+ + ADP + Phosphate + L-Glutamine | cyrosol | 6.3.1.2 | - | -
L-Glutamine:D-fructose-6-phosphate aminotransferase (hexose | D-fructose-6-phosphate + L-Glutamine ⇌ L-Glutamate + D-Glucosamine phosphate | cyrosol | 2.6.1.16 | - | -
L-Glutamate:NADP+ oxidoreductase (transaminating) | NADP + 2 L-Glutamate ⇌ H+ + NADPH + L-Glutamine + 2-Oxoglutarate | cyrosol | 1.4.1.13 | - | -
L-Glutamate:NADP+ oxidoreductase (deaminating) | H2O + NADP + L-Glutamate ⇌ H+ + NADPH + NH3 + 2-Oxoglutarate | cyrosol | 1.4.1.3 | - | -
L-aspartate:L-glutamine amido-ligase (AMP-forming) | ATP + H2O + L-Aspartate + L-Glutamine → PPi + L-Glutamate + AMP + L-Asparagine | cyrosol | 6.3.5.4 | - | -
L-Alanine:2-oxoglutarate aminotransferase | L-Glutamate + Pyruvate → L-Alanine + 2-Oxoglutarate | cyrosol | 2.6.1.2 | unknown gene | -
L-Alanine:glyoxylate aminotransferase | L-Alanine + Glyoxalate ⇌ Glycine + Pyruvate | cyrosol | 2.6.1.44 | - | -
L-Citrulline:L-aspartate ligase (AMP-forming) | ATP + L-Aspartate + Citrulline ⇌ PPi + L-Argininosuccinate + AMP | cyrosol | 6.3.4.5 | - | -
N-(L-Argininosuccinate) arginie-lyase | L-Argininosuccinate ⇌ Fumarate + L-Arginine | cyrosol | 4.3.2.1 | - | -
L-Aspartate:ammonia ligase (AMP-forming) | ATP + L-Aspartate + NH3 → PPi + AMP + L-Asparagine | cyrosol | 6.3.1.1 | - | -

Subsystem: Alanine, aspartate and glutamate metabolism